Glycerophospholipid metabolism in Staphylococcus aureus KT 314250
Subsystem of AGORA2 Staphylococcus aureus KT 314250, a genome-scale metabolic model of Staphylococcus aureus KT 314250, version 2.01. It holds 157 reactions and 21 genes.

reaction | equation | compartment | EC | gene rule | PMID
anteisoheptadecanoyl-UDP-glucosyltransferase (monoglucosyl) | 1,2-Dianteisoheptadecanoyl-sn-glycerol + UDPglucose <=> H+ + Monoglucosyl-1,2 dianteisoheptadecanoylglycerol + UDP | cytosol | - | C429_RS06820 | -
anteisoheptadecanoyl-UDP-glucosyltransferase (diglucosyl) | Monoglucosyl-1,2 dianteisoheptadecanoylglycerol + UDPglucose <=> Diglucosyl-1,2 dianteisoheptadecanoylglycerol + H+ + UDP | cytosol | - | C429_RS06820 | -
14-methyl-hexa-decanoyl-ACP[acyl-carrier-protein] transferase | 14-methyl-hexa-decanoyl-ACP + CoA <=> acyl carrier protein + fa12coa,Anteiso-C17:0 CoA Anteisoheptadecanoyl-CoA | cytosol | 2.3.1.180 | C429_RS15275 | -
2-methylbutanoyl-CoA[acyl-carrier-protein] transferase | 2-methylbutanoyl-CoA(4-) + acyl carrier protein <=> 2-methylbutanoyl-ACP,2-methylbutyryl-ACP + CoA | cytosol | 2.3.1.180 | C429_RS15275 | -
12-methyl-tetra-decanoyl-ACP[acyl-carrier-protein] transferase | 12-methyl-tetra-decanoyl-ACP + CoA <=> acyl carrier protein + fa4coa,Anteiso-C15:0 CoA Anteisopentadecanoyl-CoA | cytosol | 2.3.1.180 | C429_RS15275 | -
2-methylpropionyl-CoA[acyl-carrier-protein] transferase | acyl carrier protein + isobutyryl-CoA(4-) <=> 2-methylpropionyl-ACP,isobutyryl-ACP + CoA | cytosol | 2.3.1.180 | C429_RS15275 | -
14-methyl-pentadecanoyl-ACP[acyl-carrier-protein] transferase | 14-methyl-pentadecanoyl-ACP + CoA <=> acyl carrier protein + fa6coa,Iso-C16:0 CoA Isohexadecanoyl-CoA | cytosol | 2.3.1.180 | C429_RS15275 | -
15-methyl-hexa-decanoyl-ACP[acyl-carrier-protein] transferase | 15-methyl-hexa-decanoyl-ACP + CoA <=> acyl carrier protein + fa11coa, Iso-C17:0 CoA Isoheptadecanoyl-CoA | cytosol | 2.3.1.180 | C429_RS15275 | -
13-methyl-tetra-decanoyl-ACP[acyl-carrier-protein] transferase | 13-methyl-tetra-decanoyl-ACP + CoA <=> acyl carrier protein + fa3coa,Iso-C15:0 CoA Isopentadecanoyl-CoA | cytosol | 2.3.1.180 | C429_RS15275 | -
12-methyl-tridecanoyl-ACP[acyl-carrier-protein] transferase | 12-methyl-tridecanoyl-ACP + CoA <=> acyl carrier protein + fa1coa,Iso-C14:0 CoA Isotetradecanoyl-CoA | cytosol | 2.3.1.180 | C429_RS15275 | -
3-methylbutanoyl-CoA[acyl-carrier-protein] transferase | acyl carrier protein + Isovaleryl-CoA <=> 3-methylbutanoyl-ACP,isovaleryl-ACP + CoA | cytosol | 2.3.1.180 | C429_RS15275 | -
hexadecanoyl-ACP[acyl-carrier-protein] transferase | CoA + Palmitoyl-ACP (n-C16:0ACP) <=> acyl carrier protein + Palmitoyl-CoA (n-C16:0CoA) | cytosol | 2.3.1.180 | C429_RS15275 | -
stearyl-ACP[acyl-carrier-protein] transferase | CoA + Octadecanoyl-ACP (n-C18:0ACP) <=> acyl carrier protein + Stearoyl-CoA (n-C18:0CoA) | cytosol | 2.3.1.180 | C429_RS15275 | -
tetradecanoyl-ACP[acyl-carrier-protein] transferase | CoA + Myristoyl-ACP (n-C14:0ACP) <=> acyl carrier protein + Tetradecanoyl-CoA (n-C14:0CoA) | cytosol | 2.3.1.180 | C429_RS15275 | -
myristoyl-1-acylglycerol-3-phosphate O-acyltransferase | 1-tetradecanoyl-sn-glycerol 3-phosphate + Tetradecanoyl-CoA (n-C14:0CoA) => CoA + 1,2-ditetradecanoyl-sn-glycerol 3-phosphate | cytosol | 2.3.1.51 | C429_RS06290 | -
CDP-diacylglycerol synthetase (n-C14:0) | CTP + H+ + 1,2-ditetradecanoyl-sn-glycerol 3-phosphate => CDP-1,2-ditetradecanoylglycerol + Diphosphate | cytosol | 2.7.7.41 | C429_RS12895 | -
Phosphatidylglycerol synthase (n-C14:0) | CDP-1,2-ditetradecanoylglycerol + Glycerol 3-phosphate => CMP + H+ + Phosphatidylglycerophosphate (ditetradecanoyl, n-C14:0) | cytosol | 2.7.8.5 | C429_RS13005 | -
stearoyl-1-acylglycerol-3-phosphate O-acyltransferase | 1-octadecanoyl-sn-glycerol 3-phosphate + Stearoyl-CoA (n-C18:0CoA) => CoA + 1,2-dioctadecanoyl-sn-glycerol 3-phosphate | cytosol | 2.3.1.51 | C429_RS06290 | -
CDP-diacylglycerol synthetase (n-C18:0) | CTP + H+ + 1,2-dioctadecanoyl-sn-glycerol 3-phosphate => CDP-1,2-dioctadecanoylglycerol + Diphosphate | cytosol | 2.7.7.41 | C429_RS12895 | -
Phosphatidylglycerol synthase (n-C18:0) | CDP-1,2-dioctadecanoylglycerol + Glycerol 3-phosphate => CMP + H+ + Phosphatidylglycerophosphate (dioctadecanoyl, n-C18:0) | cytosol | 2.7.8.5 | C429_RS13005 | -
phosphatidylglycerol phosphate phosphatase (n-C18:0) | H2O + Phosphatidylglycerophosphate (dioctadecanoyl, n-C18:0) => Phosphatidylglycerol (dioctadecanoyl, n-C18:0) + phosphate | cytosol | 3.1.3.27 | - | -
stearoyl-cardiolipin synthase | 2 Phosphatidylglycerol (dioctadecanoyl, n-C18:0) <=> cardiolipin (tetraoctadecanoyl, n-C18:0) + Glycerol | cytosol | 2.7.8.- | C429_RS14905 or C429_RS13185 | -
myristoyl-cardiolipin synthase | 2 Phosphatidylglycerol (ditetradecanoyl, n-C14:0) <=> cardiolipin (tetratetradecanoyl, n-C14:0) + Glycerol | cytosol | 2.7.8.- | C429_RS14905 or C429_RS13185 | -
palmitoyl-cardiolipin synthase | 2 Phosphatidylglycerol (dihexadecanoyl, n-C16:0) <=> cardiolipin (tetrahexadecanoyl, n-C16:0) + Glycerol | cytosol | 2.7.8.- | C429_RS13185 or C429_RS14905 | -
anteisopentadecanoyl-cardiolipin synthase | 2 Phosphatidylglycerol (12-methyl-tetradecanoyl, anteiso-C15) <=> cardiolipin (12-methyl-tetradecanoyl, anteiso-C15) + Glycerol | cytosol | 2.7.8.- | C429_RS14905 or C429_RS13185 | -
anteisoheptadecanoyl-cardiolipin synthase | 2 Phosphatidylglycerol (14-methyl-hexadecanoyl, anteiso-C17) <=> cardiolipin (14-methyl-hexadecanoyl, anteiso-C17) + Glycerol | cytosol | 2.7.8.- | C429_RS13185 or C429_RS14905 | -
isotetradecanoyl-cardiolipin synthase | 2 Phosphatidylglycerol (12-methyltridecanoyl, iso-C14) <=> cardiolipin (12-methyl-tridecanoyl, iso-C14) + Glycerol | cytosol | 2.7.8.- | C429_RS14905 or C429_RS13185 | -
isopentadecanoyl-cardiolipin synthase | 2 Phosphatidylglycerol (13-methyltetradecanoyl, iso-C15) <=> cardiolipin (13-methyl-tetradecanoyl, iso-C15) + Glycerol | cytosol | 2.7.8.- | C429_RS14905 or C429_RS13185 | -
isohexadecanoyl-cardiolipin synthase | 2 Phosphatidylglycerol (14-methylpentadecanoyl, iso-C16) <=> cardiolipin (14-methyl-pentadecanoyl, iso-C16) + Glycerol | cytosol | 2.7.8.- | C429_RS14905 or C429_RS13185 | -
isoheptadecanoyl-cardiolipin synthase | 2 Phosphatidylglycerol (15-methyl-hexadecanoyl, iso-C17) <=> cardiolipin (15-methyl-hexadecanoyl, iso-C17) + Glycerol | cytosol | 2.7.8.- | C429_RS13185 or C429_RS14905 | -
Glycerol Kinase | ATP + Glycerol => ADP + Glycerol 3-phosphate + H+ | cytosol | 2.7.1.30 | C429_RS13085 | -
glycerol-3-phosphate acyltransferase (C12:0) | Dodecanoyl-ACP (n-C12:0ACP) + Glycerol 3-phosphate => 1-acyl-sn-glycerol 3-phosphate(2-) + acyl carrier protein | cytosol | 2.3.1.15 | C429_RS15280 and C429_RS11900 | -
1-tetradecanoyl-sn-glycerol 3-phosphate O-acyltransferase (n-C12:0) | 1-acyl-sn-glycerol 3-phosphate(2-) + Dodecanoyl-ACP (n-C12:0ACP) => acyl carrier protein + 1,2-didodecanoyl-sn-glycerol 3-phosphate | cytosol | 2.3.1.51 | C429_RS06290 | -
CDP-diacylglycerol synthetase (n-C12:0) | CTP + H+ + 1,2-didodecanoyl-sn-glycerol 3-phosphate => CDP-1,2-didodecanoylglycerol + Diphosphate | cytosol | 2.7.7.41 | C429_RS12895 | -
Phosphatidylglycerol synthase (n-C12:0) | CDP-1,2-didodecanoylglycerol + Glycerol 3-phosphate => CMP + H+ + Phosphatidylglycerophosphate (didodecanoyl, n-C12:0) | cytosol | 2.7.8.5 | C429_RS13005 | -
Lysophospholipase L1 (2-acylglycerophosphotidate, n-C12:0) | 1-acyl-sn-glycerol 3-phosphate(2-) + H2O => laurate + Glycerol 3-phosphate + H+ | cytosol | 3.1.1.5 | C429_RS16270 or C429_RS13095 | -
glycerol-3-phosphate acyltransferase (C14:0) | Glycerol 3-phosphate + Myristoyl-ACP (n-C14:0ACP) => 1-tetradecanoyl-sn-glycerol 3-phosphate + acyl carrier protein | cytosol | 2.3.1.15 | C429_RS11900 and C429_RS15280 | -
1-tetradecanoyl-sn-glycerol 3-phosphate O-acyltransferase (n-C14:0) | 1-tetradecanoyl-sn-glycerol 3-phosphate + Myristoyl-ACP (n-C14:0ACP) => acyl carrier protein + 1,2-ditetradecanoyl-sn-glycerol 3-phosphate | cytosol | 2.3.1.51 | C429_RS06290 | -
Lysophospholipase L1 (2-acylglycerophosphotidate, n-C14:0) | 1-tetradecanoyl-sn-glycerol 3-phosphate + H2O => Glycerol 3-phosphate + H+ + tetradecanoate (n-C14:0) | cytosol | 3.1.1.5 | C429_RS13095 or C429_RS16270 | -
glycerol-3-phosphate acyltransferase (C14:1) | Glycerol 3-phosphate + cis-tetradec-7-enoyl-[acyl-carrier protein] (n-C14:1) => 1-tetradec-7-enoyl-sn-glycerol 3-phosphate + acyl carrier protein | cytosol | 2.3.1.15 | C429_RS11900 and C429_RS15280 | -
1-tetradec-7-enoyl-sn-glycerol 3-phosphate O-acyltransferase (n-C14:1) | 1-tetradec-7-enoyl-sn-glycerol 3-phosphate + cis-tetradec-7-enoyl-[acyl-carrier protein] (n-C14:1) => acyl carrier protein + 1,2-ditetradec-7-enoyl-sn-glycerol 3-phosphate | cytosol | 2.3.1.51 | C429_RS06290 | -
CDP-diacylglycerol synthetase (n-C14:1) | CTP + H+ + 1,2-ditetradec-7-enoyl-sn-glycerol 3-phosphate => CDP-1,2-ditetradec-7-enoylglycerol + Diphosphate | cytosol | 2.7.7.41 | C429_RS12895 | -
Phosphatidylglycerol synthase (n-C14:1) | CDP-1,2-ditetradec-7-enoylglycerol + Glycerol 3-phosphate => CMP + H+ + Phosphatidylglycerophosphate (ditetradec-7-enoyl, n-C14:1) | cytosol | 2.7.8.5 | C429_RS13005 | -
Lysophospholipase L1 (2-acylglycerophosphotidate, n-C14:1) | 1-tetradec-7-enoyl-sn-glycerol 3-phosphate + H2O => Glycerol 3-phosphate + H+ + tetradecenoate (n-C14:1) | cytosol | 3.1.1.5 | C429_RS13095 or C429_RS16270 | -
glycerol-3-phosphate acyltransferase (C16:0) | Glycerol 3-phosphate + Palmitoyl-ACP (n-C16:0ACP) => 1-hexadecanoyl-sn-glycerol 3-phosphate + acyl carrier protein | cytosol | 2.3.1.15 | C429_RS11900 and C429_RS15280 | -
palmitoyl-1-acylglycerol-3-phosphate O-acyltransferase | 1-hexadecanoyl-sn-glycerol 3-phosphate + Palmitoyl-CoA (n-C16:0CoA) => CoA + 1,2-dihexadecanoyl-sn-glycerol 3-phosphate | cytosol | 2.3.1.51 | C429_RS06290 | -
CDP-diacylglycerol synthetase (n-C16:0) | CTP + H+ + 1,2-dihexadecanoyl-sn-glycerol 3-phosphate => CDP-1,2-dihexadecanoylglycerol + Diphosphate | cytosol | 2.7.7.41 | C429_RS12895 | -
Phosphatidylglycerol synthase (n-C16:0) | CDP-1,2-dihexadecanoylglycerol + Glycerol 3-phosphate => CMP + H+ + Phosphatidylglycerophosphate (dihexadecanoyl, n-C16:0) | cytosol | 2.7.8.5 | C429_RS13005 | -
1-hexadecanoyl-sn-glycerol 3-phosphate O-acyltransferase (n-C16:0) | 1-hexadecanoyl-sn-glycerol 3-phosphate + Palmitoyl-ACP (n-C16:0ACP) => acyl carrier protein + 1,2-dihexadecanoyl-sn-glycerol 3-phosphate | cytosol | 2.3.1.51 | C429_RS06290 | -
Lysophospholipase L1 (2-acylglycerophosphotidate, n-C16:0) | 1-hexadecanoyl-sn-glycerol 3-phosphate + H2O => Glycerol 3-phosphate + H+ + Hexadecanoate (n-C16:0) | cytosol | 3.1.1.5 | C429_RS16270 or C429_RS13095 | -
glycerol-3-phosphate acyltransferase (C16:1) | Glycerol 3-phosphate + cis-hexadec-9-enoyl-[acyl-carrier protein] (n-C16:1) => 1-hexadec-9-enoyl-sn-glycerol 3-phosphate + acyl carrier protein | cytosol | 2.3.1.15 | C429_RS11900 and C429_RS15280 | -
1-hexadec-7-enoyl-sn-glycerol 3-phosphate O-acyltransferase (n-C16:1) | 1-hexadec-9-enoyl-sn-glycerol 3-phosphate + cis-hexadec-9-enoyl-[acyl-carrier protein] (n-C16:1) => acyl carrier protein + 1,2-dihexadec-9-enoyl-sn-glycerol 3-phosphate | cytosol | 2.3.1.51 | C429_RS06290 | -
CDP-diacylglycerol synthetase (n-C16:1) | CTP + H+ + 1,2-dihexadec-9-enoyl-sn-glycerol 3-phosphate => CDP-1,2-dihexadec-9-enoylglycerol + Diphosphate | cytosol | 2.7.7.41 | C429_RS12895 | -
Phosphatidylglycerol synthase (n-C16:1) | CDP-1,2-dihexadec-9-enoylglycerol + Glycerol 3-phosphate => CMP + H+ + Phosphatidylglycerophosphate (dihexadec-9-enoyl, n-C16:1) | cytosol | 2.7.8.5 | C429_RS13005 | -
Lysophospholipase L1 (2-acylglycerophosphotidate, n-C16:1) | 1-hexadec-9-enoyl-sn-glycerol 3-phosphate + H2O => Glycerol 3-phosphate + H+ + Hexadecenoate (n-C16:1) | cytosol | 3.1.1.5 | C429_RS13095 or C429_RS16270 | -
glycerol-3-phosphate acyltransferase (C18:0) | Glycerol 3-phosphate + Octadecanoyl-ACP (n-C18:0ACP) => 1-octadecanoyl-sn-glycerol 3-phosphate + acyl carrier protein | cytosol | 2.3.1.15 | C429_RS11900 and C429_RS15280 | -
1-octadecanoyl-sn-glycerol 3-phosphate O-acyltransferase (n-C18:0) | 1-octadecanoyl-sn-glycerol 3-phosphate + Octadecanoyl-ACP (n-C18:0ACP) => acyl carrier protein + 1,2-dioctadecanoyl-sn-glycerol 3-phosphate | cytosol | 2.3.1.51 | C429_RS06290 | -
Lysophospholipase L1 (2-acylglycerophosphotidate, n-C18:0) | 1-octadecanoyl-sn-glycerol 3-phosphate + H2O => Glycerol 3-phosphate + H+ + octadecanoate (n-C18:0) | cytosol | 3.1.1.5 | C429_RS16270 or C429_RS13095 | -
glycerol-3-phosphate acyltransferase (C18:1) | Glycerol 3-phosphate + cis-octadec-11-enoyl-[acyl-carrier protein] (n-C18:1) => 1-octadec-11-enoyl-sn-glycerol 3-phosphate + acyl carrier protein | cytosol | 2.3.1.15 | C429_RS15280 and C429_RS11900 | -
1-octadec-7-enoyl-sn-glycerol 3-phosphate O-acyltransferase (n-C18:1) | 1-octadec-11-enoyl-sn-glycerol 3-phosphate + cis-octadec-11-enoyl-[acyl-carrier protein] (n-C18:1) => acyl carrier protein + 1,2-dioctadec-11-enoyl-sn-glycerol 3-phosphate | cytosol | 2.3.1.51 | C429_RS06290 | -
CDP-diacylglycerol synthetase (n-C18:1) | CTP + H+ + 1,2-dioctadec-11-enoyl-sn-glycerol 3-phosphate => CDP-1,2-dioctadec-11-enoylglycerol + Diphosphate | cytosol | 2.7.7.41 | C429_RS12895 | -
Phosphatidylglycerol synthase (n-C18:1) | CDP-1,2-dioctadec-11-enoylglycerol + Glycerol 3-phosphate => CMP + H+ + Phosphatidylglycerophosphate (dioctadec-11-enoyl, n-C18:1) | cytosol | 2.7.8.5 | C429_RS13005 | -
Lysophospholipase L1 (2-acylglycerophosphotidate, n-C18:1) | 1-octadec-11-enoyl-sn-glycerol 3-phosphate + H2O => Glycerol 3-phosphate + H+ + octadecenoate (n-C18:1) | cytosol | 3.1.1.5 | C429_RS16270 or C429_RS13095 | -
anteisopentadecanoyl-glycerol-3-phosphate O-acyltransferase | fa4coa,Anteiso-C15:0 CoA Anteisopentadecanoyl-CoA + Glycerol 3-phosphate + H+ => 1-anteisopentadecanoyl-sn-glycerol 3-phosphate (12-methyl-tetradecanoyl, anteiso-C15) + CoA | cytosol | 2.3.1.15 | C429_RS11900 and C429_RS15280 | -
anteisopentadecanoyl-1-acylglycerol-3-phosphate O-acyltransferase | 1-anteisopentadecanoyl-sn-glycerol 3-phosphate (12-methyl-tetradecanoyl, anteiso-C15) + fa4coa,Anteiso-C15:0 CoA Anteisopentadecanoyl-CoA => CoA + H+ + 1,2-dianteisopentadecanoyl-sn-glycerol 3-phosphate (12-methyl-tetradecanoyl, anteiso-C15) | cytosol | 2.3.1.51 | C429_RS06290 | -
anteisopentadecanoyl-phosphatidate cytidylyltransferase | CTP + H+ + 1,2-dianteisopentadecanoyl-sn-glycerol 3-phosphate (12-methyl-tetradecanoyl, anteiso-C15) => CDP-1,2-dianteisopentadecanoylglycerol (12-methyl-tetradecanoyl, anteiso-C15) + Diphosphate | cytosol | 2.7.7.41 | C429_RS12895 | -
anteisopentadecanoyl-CDPdiacylglycerolsn-glycerol-3-phosphate 3-phosphatidyltransferase | CDP-1,2-dianteisopentadecanoylglycerol (12-methyl-tetradecanoyl, anteiso-C15) + Glycerol 3-phosphate => CMP + H+ + Phosphatidylglycerophosphate (12-methyl-tetradecanoyl, anteiso-C15) | cytosol | 2.7.8.5 | C429_RS13005 | -
anteisoheptadecanoyl-glycerol-3-phosphate O-acyltransferase | fa12coa,Anteiso-C17:0 CoA Anteisoheptadecanoyl-CoA + Glycerol 3-phosphate => 1-anteisoheptadecanoyl-sn-glycerol 3-phosphate (14-methyl-hexadecanoyl, anteiso-C17) + CoA | cytosol | 2.3.1.15 | C429_RS11900 and C429_RS15280 | -
anteisoheptadecanoyl-1-acylglycerol-3-phosphate O-acyltransferase | 1-anteisoheptadecanoyl-sn-glycerol 3-phosphate (14-methyl-hexadecanoyl, anteiso-C17) + fa12coa,Anteiso-C17:0 CoA Anteisoheptadecanoyl-CoA => CoA + 1,2-dianteisoheptadecanoyl-sn-glycerol 3-phosphate (14-methyl-hexadecanoyl, anteiso-C17) | cytosol | 2.3.1.51 | C429_RS06290 | -
anteisoheptadecanoyl-phosphatidate cytidylyltransferase | CTP + H+ + 1,2-dianteisoheptadecanoyl-sn-glycerol 3-phosphate (14-methyl-hexadecanoyl, anteiso-C17) => CDP-1,2-dianteisoheptadecanoylglycerol (14-methyl-hexadecanoyl, anteiso-C17) + Diphosphate | cytosol | 2.7.7.41 | C429_RS12895 | -
anteisoheptadecanoyl-CDPdiacylglycerolsn-glycerol-3-phosphate 3-phosphatidyltransferase | CDP-1,2-dianteisoheptadecanoylglycerol (14-methyl-hexadecanoyl, anteiso-C17) + Glycerol 3-phosphate => CMP + H+ + Phosphatidylglycerophosphate (14-methyl-hexadecanoyl, anteiso-C17) | cytosol | 2.7.8.5 | C429_RS13005 | -
anteisoheptadecanoyl-Phosphatidylglycerophosphate phosphohydrolase | H2O + Phosphatidylglycerophosphate (14-methyl-hexadecanoyl, anteiso-C17) => Phosphatidylglycerol (14-methyl-hexadecanoyl, anteiso-C17) + phosphate | cytosol | 3.1.3.27 | - | -
anteisoheptadecanoyl-CDPdiacylglycerol-serine O-phosphatidyltransferase | CDP-1,2-dianteisoheptadecanoylglycerol (14-methyl-hexadecanoyl, anteiso-C17) + L-serine => CMP + H+ + Phosphatidylserine (14-methyl-hexadecanoyl, anteiso-C17) | cytosol | 2.7.8.8 | - | -
anteisoheptadecanoyl-phosphatidylserine decarboxylase | H+ + Phosphatidylserine (14-methyl-hexadecanoyl, anteiso-C17) => CO2 + Phosphatidylethanolamine (14-methyl-hexadecanoyl, anteiso-C17) | cytosol | 4.1.1.65 | - | -
isotetradecanoyl-glycerol-3-phosphate O-acyltransferase | Glycerol 3-phosphate + H+ + fa1coa,Iso-C14:0 CoA Isotetradecanoyl-CoA => 1-isotetradecanoyl-sn-glycerol 3-phosphate (12-methyl-tridecanoyl, iso-C14) + CoA | cytosol | 2.3.1.15 | C429_RS11900 and C429_RS15280 | -
isotetradecanoyl-1-acylglycerol-3-phosphate O-acyltransferase | 1-isotetradecanoyl-sn-glycerol 3-phosphate (12-methyl-tridecanoyl, iso-C14) + fa1coa,Iso-C14:0 CoA Isotetradecanoyl-CoA => CoA + H+ + 1,2-diisotetradecanoyl-sn-glycerol 3-phosphate (12-methyl-tridecanoyl, iso-C14) | cytosol | 2.3.1.51 | C429_RS06290 | -
isotetradecanoyl-phosphatidate cytidylyltransferase | CTP + H+ + 1,2-diisotetradecanoyl-sn-glycerol 3-phosphate (12-methyl-tridecanoyl, iso-C14) => CDP-1,2-diisotetradecanoylglycerol (12-methyl-tridecanoyl, iso-C14) + Diphosphate | cytosol | 2.7.7.41 | C429_RS12895 | -
isotetradecanoyl-CDPdiacylglycerolsn-glycerol-3-phosphate 3-phosphatidyltransferase | CDP-1,2-diisotetradecanoylglycerol (12-methyl-tridecanoyl, iso-C14) + Glycerol 3-phosphate => CMP + H+ + Phosphatidylglycerophosphate (12-methyltridecanoyl, iso-C14) | cytosol | 2.7.8.5 | C429_RS13005 | -
isopentadecanoyl-glycerol-3-phosphate O-acyltransferase | Glycerol 3-phosphate + H+ + fa3coa,Iso-C15:0 CoA Isopentadecanoyl-CoA => 1-isopentadecanoyl-sn-glycerol 3-phosphate (13-methyl-tetradecanoyl, iso-C15) + CoA | cytosol | 2.3.1.15 | C429_RS15280 and C429_RS11900 | -
isopentadecanoyl-1-acylglycerol-3-phosphate O-acyltransferase | 1-isopentadecanoyl-sn-glycerol 3-phosphate (13-methyl-tetradecanoyl, iso-C15) + fa3coa,Iso-C15:0 CoA Isopentadecanoyl-CoA => CoA + H+ + 1,2-diisopentadecanoyl-sn-glycerol 3-phosphate (13-methyl-tetradecanoyl, iso-C15) | cytosol | 2.3.1.51 | C429_RS06290 | -
isopentadecanoyl-phosphatidate cytidylyltransferase | CTP + H+ + 1,2-diisopentadecanoyl-sn-glycerol 3-phosphate (13-methyl-tetradecanoyl, iso-C15) => CDP-1,2-diisopentadecanoylglycerol (13-methyl-tetradecanoyl, iso-C15) + Diphosphate | cytosol | 2.7.7.41 | C429_RS12895 | -
isopentadecanoyl-CDPdiacylglycerolsn-glycerol-3-phosphate 3-phosphatidyltransferase | CDP-1,2-diisopentadecanoylglycerol (13-methyl-tetradecanoyl, iso-C15) + Glycerol 3-phosphate => CMP + H+ + Phosphatidylglycerophosphate (13-methyltetradecanoyl, iso-C15) | cytosol | 2.7.8.5 | C429_RS13005 | -
isohexadecanoyl-glycerol-3-phosphate O-acyltransferase | Glycerol 3-phosphate + H+ + fa6coa,Iso-C16:0 CoA Isohexadecanoyl-CoA => 1-isohexadecanoyl-sn-glycerol 3-phosphate (14-methyl-pentadecanoyl, iso-C16) + CoA | cytosol | 2.3.1.15 | C429_RS11900 and C429_RS15280 | -
isohexadecanoyl-1-acylglycerol-3-phosphate O-acyltransferase | 1-isohexadecanoyl-sn-glycerol 3-phosphate (14-methyl-pentadecanoyl, iso-C16) + fa6coa,Iso-C16:0 CoA Isohexadecanoyl-CoA => CoA + H+ + 1,2-diisohexadecanoyl-sn-glycerol 3-phosphate (14-methyl-pentadecanoyl, iso-C16) | cytosol | 2.3.1.51 | C429_RS06290 | -
isohexadecanoyl-phosphatidate cytidylyltransferase | CTP + H+ + 1,2-diisohexadecanoyl-sn-glycerol 3-phosphate (14-methyl-pentadecanoyl, iso-C16) => CDP-1,2-diisohexadecanoylglycerol (14-methyl-pentadecanoyl, iso-C16) + Diphosphate | cytosol | 2.7.7.41 | C429_RS12895 | -
isohexadecanoyl-CDPdiacylglycerolsn-glycerol-3-phosphate 3-phosphatidyltransferase | CDP-1,2-diisohexadecanoylglycerol (14-methyl-pentadecanoyl, iso-C16) + Glycerol 3-phosphate => CMP + H+ + Phosphatidylglycerophosphate (14-methylpentadecanoyl, iso-C16) | cytosol | 2.7.8.5 | C429_RS13005 | -
isoheptadecanoyl-glycerol-3-phosphate O-acyltransferase | Glycerol 3-phosphate + fa11coa, Iso-C17:0 CoA Isoheptadecanoyl-CoA => 1-isoheptadecanoyl-sn-glycerol 3-phosphate (15-methyl-hexadecanoyl, iso-C17) + CoA | cytosol | 2.3.1.15 | C429_RS15280 and C429_RS11900 | -
isoheptadecanoyl-1-acylglycerol-3-phosphate O-acyltransferase | 1-isoheptadecanoyl-sn-glycerol 3-phosphate (15-methyl-hexadecanoyl, iso-C17) + fa11coa, Iso-C17:0 CoA Isoheptadecanoyl-CoA => CoA + 1,2-diisoheptadecanoyl-sn-glycerol 3-phosphate (15-methyl-hexadecanoyl, iso-C17) | cytosol | 2.3.1.51 | C429_RS06290 | -
isoheptadecanoyl-phosphatidate cytidylyltransferase | CTP + H+ + 1,2-diisoheptadecanoyl-sn-glycerol 3-phosphate (15-methyl-hexadecanoyl, iso-C17) => CDP-1,2-diisoheptadecanoylglycerol (15-methyl-hexadecanoyl, iso-C17) + Diphosphate | cytosol | 2.7.7.41 | C429_RS12895 | -
isoheptadecanoyl-CDPdiacylglycerolsn-glycerol-3-phosphate 3-phosphatidyltransferase | CDP-1,2-diisoheptadecanoylglycerol (15-methyl-hexadecanoyl, iso-C17) + Glycerol 3-phosphate => CMP + H+ + Phosphatidylglycerophosphate (15-methyl-hexadecanoyl, iso-C17) | cytosol | 2.7.8.5 | C429_RS13005 | -
isoheptadecanoyl-Phosphatidylglycerophosphate phosphohydrolase | H2O + Phosphatidylglycerophosphate (15-methyl-hexadecanoyl, iso-C17) => Phosphatidylglycerol (15-methyl-hexadecanoyl, iso-C17) + phosphate | cytosol | 3.1.3.27 | - | -
isoheptadecanoyl-CDPdiacylglycerol-serine O-phosphatidyltransferase | CDP-1,2-diisoheptadecanoylglycerol (15-methyl-hexadecanoyl, iso-C17) + L-serine => CMP + H+ + Phosphatidylserine (15-methyl-hexadecanoyl, iso-C17) | cytosol | 2.7.8.8 | - | -
isoheptadecanoyl-phosphatidylserine decarboxylase | H+ + Phosphatidylserine (15-methyl-hexadecanoyl, iso-C17) => CO2 + Phosphatidylethanolamine (15-methyl-hexadecanoyl, iso-C17) | cytosol | 4.1.1.65 | - | -
glycerol-3-phosphate cytidylyltransferase | CTP + Glycerol 3-phosphate + H+ => CDPglycerol + Diphosphate | cytosol | 2.7.7.39 | C429_RS13390 | -
Glycerol-3-Phosphate Dehydrogenase (NAD) | Glycerol 3-phosphate + NAD+ <=> Dihydroxyacetone phosphate + H+ + NADH | cytosol | 1.1.1.94 | C429_RS12225 | -
Alkaline Phosphatase | Dihydroxyacetone phosphate + H2O => glycerone + phosphate | cytosol | 3.1.3.1 | C429_RS08760 | -
glycerol-3-phosphate dehydrogenase (NADP) | Glycerol 3-phosphate + NADP+ => Dihydroxyacetone phosphate + H+ + NADPH | cytosol | 1.1.1.94 | C429_RS12225 | -
glycerol-3-phosphate dehydrogenase (ubiquinone-8) | Glycerol 3-phosphate + Ubiquinone-8 => Dihydroxyacetone phosphate + Ubiquinol-8 | cytosol | 1.1.99.5 | C429_RS13090 | -
glycerol-3-phosphate dehydrogenase (menaquinone-8) | Glycerol 3-phosphate + Menaquinone 8 => Dihydroxyacetone phosphate + Menaquinol 8 | cytosol | 1.1.99.5 | C429_RS13090 | -
glycerol-3-phosphate dehydrogenase (demethylmenaquinone-8) | 2-Demethylmenaquinone 8 + Glycerol 3-phosphate => 2-Demethylmenaquinol 8 + Dihydroxyacetone phosphate | cytosol | 1.1.99.5 | C429_RS13090 | -
glycerol 3 phosphate dehydrogenase FAD irreversible | FAD + Glycerol 3-phosphate => Dihydroxyacetone phosphate + FADH2 | cytosol | - | C429_RS13090 | -
Phosphatidylserine syntase (n-C18:0) | CDP-1,2-dioctadecanoylglycerol + L-serine => CMP + H+ + phosphatidylserine (dioctadecanoyl, n-C18:0) | cytosol | 2.7.8.8 | - | -
Phosphatidylserine decarboxylase (n-C18:0) | H+ + phosphatidylserine (dioctadecanoyl, n-C18:0) => CO2 + phosphatidylethanolamine (dioctadecanoyl, n-C18:0) | cytosol | 4.1.1.65 | - | -
anteisopentadecanoyl-UDP-glucosyltransferase (monoglucosyl) | 1,2-Dianteisopentadecanoyl-sn-glycerol + UDPglucose <=> H+ + Monoglucosyl-1,2 dianteisopentadecanoylglycerol + UDP | cytosol | - | C429_RS06820 | -
anteisopentadecanoyl-UDP-glucosyltransferase (diglucosyl) | Monoglucosyl-1,2 dianteisopentadecanoylglycerol + UDPglucose <=> Diglucosyl-1,2 dianteisopentadecanoylglycerol + H+ + UDP | cytosol | - | C429_RS06820 | -
6-carboxyhexanoate-CoA ligase | ATP + CoA + Pimelate => AMP + Pimeloyl-CoA + Diphosphate | cytosol | 6.2.1.14 | - | -
diacylglycerol kinase (n-C12:0) | 1,2-Diacyl-sn-glycerol (didodecanoyl, n-C12:0) + ATP => ADP + H+ + 1,2-didodecanoyl-sn-glycerol 3-phosphate | cytosol | 2.7.1.107 | C429_RS07175 | -
diacylglycerol kinase (n-C14:0) | 1,2-Diacyl-sn-glycerol (ditetradecanoyl, n-C14:0) + ATP => ADP + H+ + 1,2-ditetradecanoyl-sn-glycerol 3-phosphate | cytosol | 2.7.1.107 | C429_RS07175 | -
diacylglycerol kinase (n-C14:1) | 1,2-Diacyl-sn-glycerol (ditetradec-7-enoyl, n-C14:1) + ATP => ADP + H+ + 1,2-ditetradec-7-enoyl-sn-glycerol 3-phosphate | cytosol | 2.7.1.107 | C429_RS07175 | -
diacylglycerol kinase (n-C16:0) | 1,2-Diacyl-sn-glycerol (dihexadecanoyl, n-C16:0) + ATP => ADP + H+ + 1,2-dihexadecanoyl-sn-glycerol 3-phosphate | cytosol | 2.7.1.107 | C429_RS07175 | -
diacylglycerol kinase (n-C16:1) | 1,2-Diacyl-sn-glycerol (dihexadec-9-enoyl, n-C16:1) + ATP => ADP + H+ + 1,2-dihexadec-9-enoyl-sn-glycerol 3-phosphate | cytosol | 2.7.1.107 | C429_RS07175 | -
diacylglycerol kinase (n-C18:0) | 1,2-Diacyl-sn-glycerol (dioctadecanoyl, n-C18:0) + ATP => ADP + H+ + 1,2-dioctadecanoyl-sn-glycerol 3-phosphate | cytosol | 2.7.1.107 | C429_RS07175 | -
diacylglycerol kinase (n-C18:1) | 1,2-Diacyl-sn-glycerol (dioctadec-11-enoyl, n-C18:1) + ATP => ADP + H+ + 1,2-dioctadec-11-enoyl-sn-glycerol 3-phosphate | cytosol | 2.7.1.107 | C429_RS07175 | -
Glycerophosphodiester Phosphodiesterase (Glycerophosphocholine) | sn-Glycero-3-phosphocholine + H2O => Choline + Glycerol 3-phosphate + H+ | cytosol | 3.1.4.2, 3.1.4.46 | C429_RS14040 or (C429_RS07100 or C429_RS11080 or C429_RS06260) | -
anteisoheptadecanoyl-Diacylglycerol kinase | 1,2-Dianteisoheptadecanoyl-sn-glycerol + ATP => ADP + H+ + 1,2-dianteisoheptadecanoyl-sn-glycerol 3-phosphate (14-methyl-hexadecanoyl, anteiso-C17) | cytosol | 2.7.1.107 | C429_RS07175 | -
anteisopentadecanoyl-Diacylglycerol kinase | 1,2-Dianteisopentadecanoyl-sn-glycerol + ATP => ADP + H+ + 1,2-dianteisopentadecanoyl-sn-glycerol 3-phosphate (12-methyl-tetradecanoyl, anteiso-C15) | cytosol | 2.7.1.107 | C429_RS07175 | -
isoheptadecanoyl-Diacylglycerol kinase | 1,2-Diisoheptadecanoyl-sn-glycerol + ATP => ADP + H+ + 1,2-diisoheptadecanoyl-sn-glycerol 3-phosphate (15-methyl-hexadecanoyl, iso-C17) | cytosol | 2.7.1.107 | C429_RS07175 | -
isohexadecanoyl-Diacylglycerol kinase | 1,2-Diisohexadecanoyl-sn-glycerol + ATP => ADP + H+ + 1,2-diisohexadecanoyl-sn-glycerol 3-phosphate (14-methyl-pentadecanoyl, iso-C16) | cytosol | 2.7.1.107 | C429_RS07175 | -
isopentadecanoyl-Diacylglycerol kinase | 1,2-Diisopentadecanoyl-sn-glycerol + ATP => ADP + H+ + 1,2-diisopentadecanoyl-sn-glycerol 3-phosphate (13-methyl-tetradecanoyl, iso-C15) | cytosol | 2.7.1.107 | C429_RS07175 | -
isotetradecanoyl-Diacylglycerol kinase | 1,2-Diisotetradecanoyl-sn-glycerol + ATP => ADP + H+ + 1,2-diisotetradecanoyl-sn-glycerol 3-phosphate (12-methyl-tridecanoyl, iso-C14) | cytosol | 2.7.1.107 | C429_RS07175 | -
Lysophospholipase L1 (2-acylglycerophosphoethanolamine, n-C12:0) | 1-Acyl-sn-glycero-3-phosphoethanolamine (n-C12:0) + H2O => laurate + sn-Glycero-3-phosphoethanolamine + H+ | cytosol | 3.1.1.5 | C429_RS16270 or C429_RS13095 | -
Glycerophosphodiester phosphodiesterase (Glycerophosphoethanolamine) | sn-Glycero-3-phosphoethanolamine + H2O => Ethanolamine + Glycerol 3-phosphate + H+ | cytosol | 3.1.4.46 | C429_RS14040 or (C429_RS06260 or C429_RS11080 or C429_RS07100) | -
Lysophospholipase L1 (2-acylglycerophosphoethanolamine, n-C14:0) | 1-Acyl-sn-glycero-3-phosphoethanolamine (n-C14:0) + H2O => sn-Glycero-3-phosphoethanolamine + H+ + tetradecanoate (n-C14:0) | cytosol | 3.1.1.5 | C429_RS13095 or C429_RS16270 | -
Lysophospholipase L1 (2-acylglycerophosphoethanolamine, n-C14:1) | 1-Acyl-sn-glycero-3-phosphoethanolamine (n-C14:1) + H2O => sn-Glycero-3-phosphoethanolamine + H+ + tetradecenoate (n-C14:1) | cytosol | 3.1.1.5 | C429_RS13095 or C429_RS16270 | -
Lysophospholipase L1 (2-acylglycerophosphoethanolamine, n-C16:0) | 1-Acyl-sn-glycero-3-phosphoethanolamine (n-C16:0) + H2O => sn-Glycero-3-phosphoethanolamine + H+ + Hexadecanoate (n-C16:0) | cytosol | 3.1.1.5 | C429_RS13095 or C429_RS16270 | -
Lysophospholipase L1 (2-acylglycerophosphoethanolamine, n-C16:1) | 1-Acyl-sn-glycero-3-phosphoethanolamine (n-C16:1) + H2O => sn-Glycero-3-phosphoethanolamine + H+ + Hexadecenoate (n-C16:1) | cytosol | 3.1.1.5 | C429_RS16270 or C429_RS13095 | -
Lysophospholipase L1 (2-acylglycerophosphoethanolamine, n-C18:0) | 1-Acyl-sn-glycero-3-phosphoethanolamine (n-C18:0) + H2O => sn-Glycero-3-phosphoethanolamine + H+ + octadecanoate (n-C18:0) | cytosol | 3.1.1.5 | C429_RS13095 or C429_RS16270 | -
Lysophospholipase L1 (2-acylglycerophosphoethanolamine, n-C18:1) | 1-Acyl-sn-glycero-3-phosphoethanolamine (n-C18:1) + H2O => sn-Glycero-3-phosphoethanolamine + H+ + octadecenoate (n-C18:1) | cytosol | 3.1.1.5 | C429_RS13095 or C429_RS16270 | -
Lysophospholipase L1 (2-acylglycerophosphoglycerol, n-C12:0) | 1-Acyl-sn-glycero-3-phosphoglycerol (n-C12:0) + H2O => laurate + Glycerophosphoglycerol + H+ | cytosol | 3.1.1.5 | C429_RS13095 or C429_RS16270 | -
Glycerophosphodiester phosphodiesterase (Glycerophosphoglycerol) | Glycerophosphoglycerol + H2O => Glycerol 3-phosphate + Glycerol + H+ | cytosol | 3.1.4.46 | C429_RS14040 or (C429_RS07100 or C429_RS11080 or C429_RS06260) | -
Lysophospholipase L1 (2-acylglycerophosphoglycerol, n-C14:0) | 1-Acyl-sn-glycero-3-phosphoglycerol (n-C14:0) + H2O => Glycerophosphoglycerol + H+ + tetradecanoate (n-C14:0) | cytosol | 3.1.1.5 | C429_RS16270 or C429_RS13095 | -
Lysophospholipase L1 (2-acylglycerophosphoglycerol, n-C14:1) | 1-Acyl-sn-glycero-3-phosphoglycerol (n-C14:1) + H2O => Glycerophosphoglycerol + H+ + tetradecenoate (n-C14:1) | cytosol | 3.1.1.5 | C429_RS13095 or C429_RS16270 | -
Lysophospholipase L1 (2-acylglycerophosphoglycerol, n-C16:0) | 1-Acyl-sn-glycero-3-phosphoglycerol (n-C16:0) + H2O => Glycerophosphoglycerol + H+ + Hexadecanoate (n-C16:0) | cytosol | 3.1.1.5 | C429_RS16270 or C429_RS13095 | -
Lysophospholipase L1 (2-acylglycerophosphoglycerol, n-C16:1) | 1-Acyl-sn-glycero-3-phosphoglycerol (n-C16:1) + H2O => Glycerophosphoglycerol + H+ + Hexadecenoate (n-C16:1) | cytosol | 3.1.1.5 | C429_RS16270 or C429_RS13095 | -
Lysophospholipase L1 (2-acylglycerophosphoglycerol, n-C18:0) | 1-Acyl-sn-glycero-3-phosphoglycerol (n-C18:0) + H2O => Glycerophosphoglycerol + H+ + octadecanoate (n-C18:0) | cytosol | 3.1.1.5 | C429_RS16270 or C429_RS13095 | -
Lysophospholipase L1 (2-acylglycerophosphoglycerol, n-C18:1) | 1-Acyl-sn-glycero-3-phosphoglycerol (n-C18:1) + H2O => Glycerophosphoglycerol + H+ + octadecenoate (n-C18:1) | cytosol | 3.1.1.5 | C429_RS13095 or C429_RS16270 | -
Lysophospholipase L2 (2-acylglycerophosphotidate, n-C12:0) | 2-dodecanoyl-sn-glycerol 3-phosphate + H2O => laurate + Glycerol 3-phosphate + 2 H+ | cytosol | 3.1.1.5 | C429_RS13095 or C429_RS16270 | -
Lysophospholipase L2 (2-acylglycerophosphotidate, n-C14:0) | 2-tetradecanoyl-sn-glycerol 3-phosphate + H2O => Glycerol 3-phosphate + 2 H+ + tetradecanoate (n-C14:0) | cytosol | 3.1.1.5 | C429_RS16270 or C429_RS13095 | -
Lysophospholipase L2 (2-acylglycerophosphotidate, n-C14:1) | 2-tetradec-7-enoyl-sn-glycerol 3-phosphate + H2O => Glycerol 3-phosphate + 2 H+ + tetradecenoate (n-C14:1) | cytosol | 3.1.1.5 | C429_RS16270 or C429_RS13095 | -
Lysophospholipase L2 (2-acylglycerophosphotidate, n-C16:0) | 2-hexadecanoyl-sn-glycerol 3-phosphate + H2O => Glycerol 3-phosphate + 2 H+ + Hexadecanoate (n-C16:0) | cytosol | 3.1.1.5 | C429_RS13095 or C429_RS16270 | -
Lysophospholipase L2 (2-acylglycerophosphotidate, n-C16:1) | 2-hexadec-9-enoyl-sn-glycerol 3-phosphate + H2O => Glycerol 3-phosphate + 2 H+ + Hexadecenoate (n-C16:1) | cytosol | 3.1.1.5 | C429_RS16270 or C429_RS13095 | -
Lysophospholipase L2 (2-acylglycerophosphotidate, n-C18:0) | 2-octadecanoyl-sn-glycerol 3-phosphate + H2O => Glycerol 3-phosphate + 2 H+ + octadecanoate (n-C18:0) | cytosol | 3.1.1.5 | C429_RS13095 or C429_RS16270 | -
Lysophospholipase L2 (2-acylglycerophosphotidate, n-C18:1) | 2-octadec-11-enoyl-sn-glycerol 3-phosphate + H2O => Glycerol 3-phosphate + 2 H+ + octadecenoate (n-C18:1) | cytosol | 3.1.1.5 | C429_RS16270 or C429_RS13095 | -
Lysophospholipase L2 (2-acylglycerophosphoethanolamine, n-C12:0) | 2-Acyl-sn-glycero-3-phosphoethanolamine (n-C12:0) + H2O => laurate + sn-Glycero-3-phosphoethanolamine + H+ | cytosol | 3.1.1.5 | C429_RS13095 or C429_RS16270 | -
Lysophospholipase L2 (2-acylglycerophosphoethanolamine, n-C14:0) | 2-Acyl-sn-glycero-3-phosphoethanolamine (n-C14:0) + H2O => sn-Glycero-3-phosphoethanolamine + H+ + tetradecanoate (n-C14:0) | cytosol | 3.1.1.5 | C429_RS16270 or C429_RS13095 | -
Lysophospholipase L2 (2-acylglycerophosphoethanolamine, n-C14:1) | 2-Acyl-sn-glycero-3-phosphoethanolamine (n-C14:1) + H2O => sn-Glycero-3-phosphoethanolamine + H+ + tetradecenoate (n-C14:1) | cytosol | 3.1.1.5 | C429_RS16270 or C429_RS13095 | -
Lysophospholipase L2 (2-acylglycerophosphoethanolamine, n-C16:0) | 2-Acyl-sn-glycero-3-phosphoethanolamine (n-C16:0) + H2O => sn-Glycero-3-phosphoethanolamine + H+ + Hexadecanoate (n-C16:0) | cytosol | 3.1.1.5 | C429_RS16270 or C429_RS13095 | -
Lysophospholipase L2 (2-acylglycerophosphoethanolamine, n-C16:1) | 2-Acyl-sn-glycero-3-phosphoethanolamine (n-C16:1) + H2O => sn-Glycero-3-phosphoethanolamine + H+ + Hexadecenoate (n-C16:1) | cytosol | 3.1.1.5 | C429_RS13095 or C429_RS16270 | -
Lysophospholipase L2 (2-acylglycerophosphoethanolamine, n-C18:0) | 2-Acyl-sn-glycero-3-phosphoethanolamine (n-C18:0) + H2O => sn-Glycero-3-phosphoethanolamine + H+ + octadecanoate (n-C18:0) | cytosol | 3.1.1.5 | C429_RS13095 or C429_RS16270 | -
Lysophospholipase L2 (2-acylglycerophosphoethanolamine, n-C18:1) | 2-Acyl-sn-glycero-3-phosphoethanolamine (n-C18:1) + H2O => sn-Glycero-3-phosphoethanolamine + H+ + octadecenoate (n-C18:1) | cytosol | 3.1.1.5 | C429_RS13095 or C429_RS16270 | -
Lysophospholipase L2 (2-acylglycerophosphoglycerol, n-C12:0) | 2-Acyl-sn-glycero-3-phosphoglycerol (n-C12:0) + H2O => laurate + Glycerophosphoglycerol + H+ | cytosol | 3.1.1.5 | C429_RS16270 or C429_RS13095 | -
Lysophospholipase L2 (2-acylglycerophosphoglycerol, n-C14:0) | 2-Acyl-sn-glycero-3-phosphoglycerol (n-C14:0) + H2O => Glycerophosphoglycerol + H+ + tetradecanoate (n-C14:0) | cytosol | 3.1.1.5 | C429_RS13095 or C429_RS16270 | -
Lysophospholipase L2 (2-acylglycerophosphoglycerol, n-C14:1) | 2-Acyl-sn-glycero-3-phosphoglycerol (n-C14:1) + H2O => Glycerophosphoglycerol + H+ + tetradecenoate (n-C14:1) | cytosol | 3.1.1.5 | C429_RS16270 or C429_RS13095 | -
Lysophospholipase L2 (2-acylglycerophosphoglycerol, n-C16:0) | 2-Acyl-sn-glycero-3-phosphoglycerol (n-C16:0) + H2O => Glycerophosphoglycerol + H+ + Hexadecanoate (n-C16:0) | cytosol | 3.1.1.5 | C429_RS16270 or C429_RS13095 | -
Lysophospholipase L2 (2-acylglycerophosphoglycerol, n-C16:1) | 2-Acyl-sn-glycero-3-phosphoglycerol (n-C16:1) + H2O => Glycerophosphoglycerol + H+ + Hexadecenoate (n-C16:1) | cytosol | 3.1.1.5 | C429_RS13095 or C429_RS16270 | -
Lysophospholipase L2 (2-acylglycerophosphoglycerol, n-C18:0) | 2-Acyl-sn-glycero-3-phosphoglycerol (n-C18:0) + H2O => Glycerophosphoglycerol + H+ + octadecanoate (n-C18:0) | cytosol | 3.1.1.5 | C429_RS16270 or C429_RS13095 | -
Lysophospholipase L2 (2-acylglycerophosphoglycerol, n-C18:1) | 2-Acyl-sn-glycero-3-phosphoglycerol (n-C18:1) + H2O => Glycerophosphoglycerol + H+ + octadecenoate (n-C18:1) | cytosol | 3.1.1.5 | C429_RS16270 or C429_RS13095 | -